One subsystem of Path2Models BMID000000141189, a genome-scale metabolic model of Chlamydia trachomatis serovar B (strain Jali20/OT): 17 reactions and 17 genes.
The model assigns no subsystems; reactions are grouped by the KEGG pathway of their KEGG reaction, so a group may be only a fragment of its pathway. Arrows are two-way because the pipeline did not curate directions.

reaction | equation | compartment | EC | gene rule | PMID
L-serine hydro-lyase [adding 1-C-(indol-3-yl)glycerol 3-phosphate; L-tryptophan and glyceraldehyde-3-phosphate-forming] | H2O + D-glyceraldehyde 3-phosphate + L-tryptophan zwitterion ⇌ L-serine + (1S,2R)-1-C-(indol-3-yl)glycerol 3-phosphate(2-) | intracellular | 4.2.1.20 | JALI_1641 or MetaCyc_GJU4_176_MONOMER | -
(1S,2R)-1-C-(indol-3-yl)glycerol 3-phosphate D-glyceraldehyde-3-phosphate-lyase | indole + D-glyceraldehyde 3-phosphate ⇌ (1S,2R)-1-C-(indol-3-yl)glycerol 3-phosphate(2-) | intracellular | 4.1.2.8, 4.2.1.20 | MetaCyc_GJU4_176_MONOMER | -
1-(2-Carboxyphenylamino)-1-deoxy-D-ribulose-5-phosphate carboxy-lyase(cyclizing) | H(+) + 1-(2-carboxylatophenylamino)-1-deoxy-D-ribulose 5-phosphate(3-) ⇌ CO(2) + H2O + (1S,2R)-1-C-(indol-3-yl)glycerol 3-phosphate(2-) | intracellular | 4.1.1.48 | MetaCyc_GJU4_345_MONOMER | -
L-serine hydro-lyase (adding indole; L-tryptophan-forming) | H2O + L-tryptophan zwitterion ⇌ indole + L-serine | intracellular | 4.2.1.122, 4.2.1.20 | JALI_1641 or MetaCyc_GJU4_176_MONOMER | -
Phosphoenolpyruvate:D-erythrose-4-phosphate C-(1-carboxyvinyl)transferase (phosphate hydrolysing, 2-carboxy-2-oxoethyl-forming) | H2O + D-erythrose 4-phosphate(2-) + phosphoenolpyruvate ⇌ 7-phospho-2-dehydro-3-deoxy-D-arabino-heptonate + phosphate | intracellular | 2.5.1.54, 4.1.2.15 | JALI_3801 or MetaCyc_GJU4_403_MONOMER | -
2-Dehydro-3-deoxy-D-arabino-heptonate 7-phosphate phosphate-lyase (cyclyzing) | (-)-3-dehydroquinate + phosphate ⇌ 7-phospho-2-dehydro-3-deoxy-D-arabino-heptonate | intracellular | 4.2.3.4, 4.6.1.3 | JALI_3671 or MetaCyc_GJU4_390_MONOMER | -
Phosphoenolpyruvate:3-phosphoshikimate 5-O-(1-carboxyvinyl)-transferase | 3-phosphoshikimate + phosphoenolpyruvate ⇌ 5-O-(1-carboxylatovinyl)-3-phosphonatoshikimate + phosphate | intracellular | 2.5.1.19 | JALI_3641 or MetaCyc_GJU4_387_MONOMER | -
5-O-(1-Carboxyvinyl)-3-phosphoshikimate phosphate-lyase (chorismate-forming) | chorismate(2-) + phosphate ⇌ 5-O-(1-carboxylatovinyl)-3-phosphonatoshikimate | intracellular | 4.2.3.5 | JALI_3661 or MetaCyc_GJU4_389_MONOMER | -
ATP:shikimate 3-phosphotransferase | H(+) + 3-phosphoshikimate + ADP ⇌ ATP + shikimate | intracellular | 2.7.1.71 | JALI_3651 or MetaCyc_GJU4_388_MONOMER | -
Shikimate:NADP+ 3-oxidoreductase | H(+) + NADPH + 3-Dehydroshikimate ⇌ NADP(+) + shikimate | intracellular | 1.1.1.25, 1.1.1.282 | JALI_3681 or MetaCyc_GJU4_391_MONOMER | -
Shikimate:pyrroloquinoline-quinone 3-oxidoreductase | 3-Dehydroshikimate + pyrroloquinoline quinol(3-) ⇌ pyrroloquinoline quinone + shikimate | intracellular | 1.1.5.8, 1.1.99.25 | JALI_3681 | -
shikimate:NAD+ 3-oxidoreductase | H(+) + NADH(2-) + 3-Dehydroshikimate ⇌ shikimate + NAD(+) | intracellular | 1.1.1.-, 1.1.1.25, 1.1.1.282 | JALI_3681 | -
3-Dehydroquinate hydro-lyase | H2O + 3-Dehydroshikimate ⇌ (-)-3-dehydroquinate | intracellular | 4.2.1.10 | JALI_3681 or MetaCyc_GJU4_391_MONOMER | -
N-(5-Phospho-D-ribosyl)anthranilate:pyrophosphate phosphoribosyl-transferase | anthranilate + 5-phosphoribosyl diphosphate ⇌ diphosphate(3-) + N-(5-phosphonato-beta-D-ribosyl)anthranilate | intracellular | 2.4.2.18 | - | -
N-(5-Phospho-beta-D-ribosyl)anthranilate ketol-isomerase | N-(5-phosphonato-beta-D-ribosyl)anthranilate ⇌ 1-(2-carboxylatophenylamino)-1-deoxy-D-ribulose 5-phosphate(3-) | intracellular | 5.3.1.24 | JALI_3231 or MetaCyc_GJU4_345_MONOMER | -
L-Phenylalanine:2-oxoglutarate aminotransferase | 2-oxoglutarate + L-phenylalanine ⇌ keto-phenylpyruvate + L-glutamate | intracellular | 2.6.1.1, 2.6.1.24, 2.6.1.42, 2.6.1.5, 2.6.1.57, 2.6.1.58, 2.6.1.60, 2.6.1.7, 2.6.1.9 | MetaCyc_GJU4_672_MONOMER | -
Chorismate pyruvate-lyase (amino-accepting) | H(+) + anthranilate + pyruvate + L-glutamate ⇌ chorismate(2-) + L-glutamine zwitterion | intracellular | 4.1.3.27 | - | -

Genes: JALI_1641, MetaCyc_GJU4_176_MONOMER, JALI_3801, MetaCyc_GJU4_403_MONOMER, JALI_3661, MetaCyc_GJU4_389_MONOMER, JALI_3231, MetaCyc_GJU4_345_MONOMER, JALI_3641, MetaCyc_GJU4_387_MONOMER, JALI_3651, MetaCyc_GJU4_388_MONOMER, JALI_3681, MetaCyc_GJU4_391_MONOMER, JALI_3671, MetaCyc_GJU4_390_MONOMER, MetaCyc_GJU4_672_MONOMER

Subsystem: Phenylalanine, tyrosine and tryptophan biosynthesis